AGORA2 Salmonella enterica subsp enterica serovar Hartford str 06 0676: Fatty acid synthesis
Organism: Salmonella enterica subsp enterica serovar Hartford str 06 0676
131 reactions and 11 genes.

- 2-methylpropionyl-ACP,isobutyryl-ACP + H+ + Malonyl-[acyl-carrier protein] → 4-methyl-3-oxo-pentanoyl-ACP + acyl carrier protein + CO2 in the cytosol. 2-methylpropionyl-ACPmalonyl-[acyl-carrier-protein] C-acyltransferase (decarboxylating) (EC 2.3.1.41), encoded by B387_RS0101950 and B387_RS0101970.
- 4-methyl-3-oxo-pentanoyl-ACP + H+ + NADPH ⇌ 4-methyl-3-hydroxy-pentanoyl-ACP + NADP+ in the cytosol. 4-methyl-3-oxo-pentanoyl-ACPNADP+ oxidoreductase (EC 1.1.1.100), encoded by B387_RS0101960.
- 3-methylbutanoyl-ACP,isovaleryl-ACP + H+ + Malonyl-[acyl-carrier protein] → 5-methyl-3-oxo-hexanoyl-ACP + acyl carrier protein + CO2 in the cytosol. 3-methylbutanoyl-ACPmalonyl-[acyl-carrier-protein] C-acyltransferase (decarboxylating) (EC 2.3.1.41), encoded by B387_RS0101950 and B387_RS0101970.
- 5-methyl-3-oxo-hexanoyl-ACP + H+ + NADPH ⇌ 5-methyl-3-hydroxy-hexanoyl-ACP + NADP+ in the cytosol. 5-methyl-3-oxo-hexanoyl-ACPNADP+ oxidoreductase (EC 1.1.1.100), encoded by B387_RS0101960.
- 5-methyl-3-hydroxy-hexanoyl-ACP → 5-methyl-trans-hex-2-enoyl-ACP + H2O in the cytosol. 5-methyl-3-hydroxy-hexanoyl-ACP hydro-lyase (EC 4.2.1.59), no gene assigned.
- 5-methyl-trans-hex-2-enoyl-ACP + H+ + NADH → 5-methyl-hexanoyl-ACP + NAD+ in the cytosol. 5-methyl-trans-hex-2-enoyl-ACPNAD+ oxidoreductase (A-specific) (EC 1.3.1.9), encoded by B387_RS0118470.
- 5-methyl-hexanoyl-ACP + H+ + Malonyl-[acyl-carrier protein] → 7-methyl-3-oxo-octanoyl-ACP + acyl carrier protein + CO2 in the cytosol. 5-methyl-hexanoyl-ACPmalonyl-[acyl-carrier-protein] C-acyltransferase (decarboxylating) (EC 2.3.1.41), encoded by B387_RS0101970 and B387_RS0101950.
- 7-methyl-3-oxo-octanoyl-ACP + H+ + NADPH ⇌ 7-methyl-3-hydroxy-octanoyl-ACP + NADP+ in the cytosol. 7-methyl-3-oxo-octanoyl-ACPNADP+ oxidoreductase (EC 1.1.1.100), encoded by B387_RS0101960.
- 7-methyl-3-hydroxy-octanoyl-ACP → 7-methyl-trans-oct-2-enoyl-ACP + H2O in the cytosol. 7-methyl-3-hydroxy-octanoyl-ACP hydro-lyase (EC 4.2.1.59), no gene assigned.
- 7-methyl-trans-oct-2-enoyl-ACP + H+ + NADH → 7-methyl-octanoyl-ACP + NAD+ in the cytosol. 7-methyl-trans-oct-2-enoyl-ACPNAD+ oxidoreductase (A-specific) (EC 1.3.1.9), encoded by B387_RS0118470.
- 7-methyl-octanoyl-ACP + H+ + Malonyl-[acyl-carrier protein] → 9-methyl-3-oxo-decanoyl-ACP + acyl carrier protein + CO2 in the cytosol. 7-methyl-octanoyl-ACPmalonyl-[acyl-carrier-protein] C-acyltransferase (decarboxylating) (EC 2.3.1.41), encoded by B387_RS0101970 and B387_RS0101950.
- 9-methyl-3-oxo-decanoyl-ACP + H+ + NADPH ⇌ 9-methyl-3-hydroxy-decanoyl-ACP + NADP+ in the cytosol. 9-methyl-3-oxo-decanoyl-ACPNADP+ oxidoreductase (EC 1.1.1.100), encoded by B387_RS0101960.
- 9-methyl-3-hydroxy-decanoyl-ACP → 9-methyl-trans-dec-2-enoyl-ACP + H2O in the cytosol. 9-methyl-3-hydroxy-decanoyl-ACP hydro-lyase (EC 4.2.1.59), no gene assigned.
- 9-methyl-trans-dec-2-enoyl-ACP + H+ + NADH → 9-methyl-decanoyl-ACP + NAD+ in the cytosol. 9-methyl-trans-dec-2-enoyl-ACPNAD+ oxidoreductase (A-specific) (EC 1.3.1.9), encoded by B387_RS0118470.
- 9-methyl-decanoyl-ACP + H+ + Malonyl-[acyl-carrier protein] → 11-methyl-3-oxo-dodecanoyl-ACP + acyl carrier protein + CO2 in the cytosol. 9-methyl-decanoyl-ACPmalonyl-[acyl-carrier-protein] C-acyltransferase (decarboxylating) (EC 2.3.1.41), encoded by B387_RS0101950 and B387_RS0101970.
- 11-methyl-3-oxo-dodecanoyl-ACP + H+ + NADPH ⇌ 11-methyl-3-hydroxy-dodecanoyl-ACP + NADP+ in the cytosol. 11-methyl-3-oxo-dodecanoyl-ACPNADP+ oxidoreductase (EC 1.1.1.100), encoded by B387_RS0101960.
- 11-methyl-3-hydroxy-dodecanoyl-ACP → 11-methyl-trans-dodec-2-enoyl-ACP + H2O in the cytosol. 11-methyl-3-hydroxy-dodecanoyl-ACP hydro-lyase (EC 4.2.1.59), no gene assigned.
- 11-methyl-trans-dodec-2-enoyl-ACP + H+ + NADH → 11-methyl-dodecanoyl-ACP + NAD+ in the cytosol. 11-methyl-trans-dodec-2-enoyl-ACPNAD+ oxidoreductase (A-specific) (EC 1.3.1.9), encoded by B387_RS0118470.
- 11-methyl-dodecanoyl-ACP + H+ + Malonyl-[acyl-carrier protein] → 13-methyl-3-oxo-tetra-decanoyl-ACP + acyl carrier protein + CO2 in the cytosol. 11-methyl-dodecanoyl-ACPmalonyl-[acyl-carrier-protein] C-acyltransferase (decarboxylating) (EC 2.3.1.41), encoded by B387_RS0101950 and B387_RS0101970.
- 13-methyl-3-oxo-tetra-decanoyl-ACP + H+ + NADPH ⇌ 13-methyl-3-hydroxy-tetra-decanoyl-ACP + NADP+ in the cytosol. 13-methyl-3-oxo-tetra-decanoyl-ACPNADP+ oxidoreductase (EC 1.1.1.100), encoded by B387_RS0101960.
- 13-methyl-3-hydroxy-tetra-decanoyl-ACP → 13-methyl-trans-tetra-dec-2-enoyl-ACP + H2O in the cytosol. 13-methyl-3-hydroxy-tetra-decanoyl-ACP hydro-lyase (EC 4.2.1.59), no gene assigned.
- 13-methyl-trans-tetra-dec-2-enoyl-ACP + H+ + NADH → 13-methyl-tetra-decanoyl-ACP + NAD+ in the cytosol. 13-methyl-trans-tetra-dec-2-enoyl-ACPNAD+ oxidoreductase (A-specific) (EC 1.3.1.9), encoded by B387_RS0118470.
- 13-methyl-tetra-decanoyl-ACP + H+ + Malonyl-[acyl-carrier protein] → 15-methyl-3-oxo-hexa-decanoyl-ACP + acyl carrier protein + CO2 in the cytosol. 13-methyl-tetra-decanoyl-ACPmalonyl-[acyl-carrier-protein] C-acyltransferase (decarboxylating) (EC 2.3.1.41), encoded by B387_RS0101950 and B387_RS0101970.
- 15-methyl-3-oxo-hexa-decanoyl-ACP + H+ + NADPH ⇌ 15-methyl-3-hydroxy-hexa-decanoyl-ACP + NADP+ in the cytosol. 15-methyl-3-oxo-hexa-decanoyl-ACPNADP+ oxidoreductase (EC 1.1.1.100), encoded by B387_RS0101960.
- 15-methyl-3-hydroxy-hexa-decanoyl-ACP → 15-methyl-trans-hexa-dec-2-enoyl-ACP + H2O in the cytosol. 15-methyl-3-hydroxy-hexa-decanoyl-ACP hydro-lyase (EC 4.2.1.59), no gene assigned.
- 15-methyl-trans-hexa-dec-2-enoyl-ACP + H+ + NADH → 15-methyl-hexa-decanoyl-ACP + NAD+ in the cytosol. 15-methyl-trans-hexa-dec-2-enoyl-ACPNAD+ oxidoreductase (A-specific) (EC 1.3.1.9), encoded by B387_RS0118470.
- 2-methylbutanoyl-ACP,2-methylbutyryl-ACP + H+ + Malonyl-[acyl-carrier protein] → 4-methyl-3-oxo-hexanoyl-ACP + acyl carrier protein + CO2 in the cytosol. 4-methyl-3-oxo-hexanoyl-ACPmalonyl-[acyl-carrier-protein] C-acyltransferase (decarboxylating) (EC 2.3.1.41), encoded by B387_RS0101970 and B387_RS0101950.
- 4-methyl-3-oxo-hexanoyl-ACP + H+ + NADPH ⇌ 4-methyl-3-hydroxy-hexanoyl-ACP + NADP+ in the cytosol. 4-methyl-3-oxo-hexanoyl-ACPNADP+ oxidoreductase (EC 1.1.1.100), encoded by B387_RS0101960.
- 4-methyl-3-hydroxy-hexanoyl-ACP → 4-methyl-trans-hex-2-enoyl-ACP + H2O in the cytosol. 4-methyl-3-hydroxy-hexanoyl-ACP hydro-lyase (EC 4.2.1.59), no gene assigned.
- 4-methyl-trans-hex-2-enoyl-ACP + H+ + NADH → 4-methyl-hexanoyl-ACP + NAD+ in the cytosol. 4-methyl-trans-hex-2-enoyl-ACPNAD+ oxidoreductase (A-specific) (EC 1.3.1.9), encoded by B387_RS0118470.
- 4-methyl-hexanoyl-ACP + H+ + Malonyl-[acyl-carrier protein] → 6-methyl-3-oxo-octanoyl-ACP + acyl carrier protein + CO2 in the cytosol. 4-methyl-hexanoyl-ACPmalonyl-[acyl-carrier-protein] C-acyltransferase (decarboxylating) (EC 2.3.1.41), encoded by B387_RS0101950 and B387_RS0101970.
- 6-methyl-3-oxo-octanoyl-ACP + H+ + NADPH ⇌ 6-methyl-3-hydroxy-octanoyl-ACP + NADP+ in the cytosol. 6-methyl-3-oxo-octanoyl-ACPNADP+ oxidoreductase (EC 1.1.1.100), encoded by B387_RS0101960.
- 6-methyl-3-hydroxy-octanoyl-ACP → 6-methyl-trans-oct-2-enoyl-ACP + H2O in the cytosol. 6-methyl-3-hydroxy-octanoyl-ACP hydro-lyase (EC 4.2.1.59), no gene assigned.
- 6-methyl-trans-oct-2-enoyl-ACP + H+ + NADH → 6-methyl-octanoyl-ACP + NAD+ in the cytosol. 6-methyl-trans-oct-2-enoyl-ACPNAD+ oxidoreductase (A-specific) (EC 1.3.1.9), encoded by B387_RS0118470.
- 6-methyl-octanoyl-ACP + H+ + Malonyl-[acyl-carrier protein] → 8-methyl-3-oxo-decanoyl-ACP + acyl carrier protein + CO2 in the cytosol. 6-methyl-octanoyl-ACPmalonyl-[acyl-carrier-protein] C-acyltransferase (decarboxylating) (EC 2.3.1.41), encoded by B387_RS0101950 and B387_RS0101970.
- 8-methyl-3-oxo-decanoyl-ACP + H+ + NADPH ⇌ 8-methyl-3-hydroxy-decanoyl-ACP + NADP+ in the cytosol. 8-methyl-3-oxo-decanoyl-ACPNADP+ oxidoreductase (EC 1.1.1.100), encoded by B387_RS0101960.
- 8-methyl-3-hydroxy-decanoyl-ACP → 8-methyl-trans-dec-2-enoyl-ACP + H2O in the cytosol. 8-methyl-3-hydroxy-decanoyl-ACP hydro-lyase (EC 4.2.1.59), no gene assigned.
- 8-methyl-trans-dec-2-enoyl-ACP + H+ + NADH → 8-methyl-decanoyl-ACP + NAD+ in the cytosol. 8-methyl-trans-dec-2-enoyl-ACPNAD+ oxidoreductase (A-specific) (EC 1.3.1.9), encoded by B387_RS0118470.
- 8-methyl-decanoyl-ACP + H+ + Malonyl-[acyl-carrier protein] → 10-methyl-3-oxo-dodecanoyl-ACP + acyl carrier protein + CO2 in the cytosol. 8-methyl-decanoyl-ACPmalonyl-[acyl-carrier-protein] C-acyltransferase (decarboxylating) (EC 2.3.1.41), encoded by B387_RS0101970 and B387_RS0101950.
- 10-methyl-3-oxo-dodecanoyl-ACP + H+ + NADPH ⇌ 10-methyl-3-hydroxy-dodecanoyl-ACP + NADP+ in the cytosol. 10-methyl-3-oxo-dodecanoyl-ACPNADP+ oxidoreductase (EC 1.1.1.100), encoded by B387_RS0101960.
- 10-methyl-3-hydroxy-dodecanoyl-ACP → 10-methyl-trans-dodec-2-enoyl-ACP + H2O in the cytosol. 10-methyl-3-hydroxy-dodecanoyl-ACP hydro-lyase (EC 4.2.1.59), no gene assigned.
- 10-methyl-trans-dodec-2-enoyl-ACP + H+ + NADH → 10-methyl-dodecanoyl-ACP + NAD+ in the cytosol. 10-methyl-trans-dodec-2-enoyl-ACPNAD+ oxidoreductase (A-specific) (EC 1.3.1.9), encoded by B387_RS0118470.
- 10-methyl-dodecanoyl-ACP + H+ + Malonyl-[acyl-carrier protein] → 12-methyl-3-oxo-tetra-decanoyl-ACP + acyl carrier protein + CO2 in the cytosol. 10-methyl-dodecanoyl-ACPmalonyl-[acyl-carrier-protein] C-acyltransferase (decarboxylating) (EC 2.3.1.41), encoded by B387_RS0101970 and B387_RS0101950.
- 12-methyl-3-oxo-tetra-decanoyl-ACP + H+ + NADPH ⇌ 12-methyl-3-hydroxy-tetra-decanoyl-ACP + NADP+ in the cytosol. 12-methyl-3-oxo-tetra-decanoyl-ACPNADP+ oxidoreductase (EC 1.1.1.100), encoded by B387_RS0101960.
- 12-methyl-3-hydroxy-tetra-decanoyl-ACP → 12-methyl-trans-tetra-dec-2-enoyl-ACP + H2O in the cytosol. 12-methyl-3-hydroxy-tetra-decanoyl-ACP hydro-lyase (EC 4.2.1.59), no gene assigned.
- 12-methyl-trans-tetra-dec-2-enoyl-ACP + H+ + NADH → 12-methyl-tetra-decanoyl-ACP + NAD+ in the cytosol. 12-methyl-trans-tetra-dec-2-enoyl-ACPNAD+ oxidoreductase (A-specific) (EC 1.3.1.9), encoded by B387_RS0118470.
- 12-methyl-tetra-decanoyl-ACP + H+ + Malonyl-[acyl-carrier protein] → 14-methyl-3-oxo-hexa-decanoyl-ACP + acyl carrier protein + CO2 in the cytosol. 12-methyl-tetra-decanoyl-ACPmalonyl-[acyl-carrier-protein] C-acyltransferase (decarboxylating) (EC 2.3.1.41), encoded by B387_RS0101950 and B387_RS0101970.
- 14-methyl-3-oxo-hexa-decanoyl-ACP + H+ + NADPH ⇌ 14-methyl-3-hydroxy-hexa-decanoyl-ACP + NADP+ in the cytosol. 14-methyl-3-oxo-hexa-decanoyl-ACPNADP+ oxidoreductase (EC 1.1.1.100), encoded by B387_RS0101960.
- 14-methyl-3-hydroxy-hexa-decanoyl-ACP → 14-methyl-trans-hexa-dec-2-enoyl-ACP + H2O in the cytosol. 14-methyl-3-hydroxy-hexa-decanoyl-ACP hydro-lyase (EC 4.2.1.59), no gene assigned.
- 14-methyl-trans-hexa-dec-2-enoyl-ACP + H+ + NADH → 14-methyl-hexa-decanoyl-ACP + NAD+ in the cytosol. 14-methyl-trans-hexa-dec-2-enoyl-ACPNAD+ oxidoreductase (A-specific) (EC 1.3.1.9), encoded by B387_RS0118470.
- 10-methyl-trans-undec-2-enoyl-ACP + H+ + NADH → 10-methyl-undecanoyl-ACP + NAD+ in the cytosol. 10-methyl-trans-undec-2-enoyl-ACPNAD+ oxidoreductase (A-specific) (EC 1.3.1.9), encoded by B387_RS0118470.
- 10-methyl-undecanoyl-ACP + H+ + Malonyl-[acyl-carrier protein] → 12-methyl-3-oxo-tridecanoyl-ACP + acyl carrier protein + CO2 in the cytosol. 10-methyl-undecanoyl-ACPmalonyl-[acyl-carrier-protein] C-acyltransferase (decarboxylating) (EC 2.3.1.41), encoded by B387_RS0101950 and B387_RS0101970.
- 12-methyl-3-oxo-tridecanoyl-ACP + H+ + NADPH ⇌ 12-methyl-3-hydroxy-tridecanoyl-ACP + NADP+ in the cytosol. 12-methyl-3-oxo-tridecanoyl-ACPNADP+ oxidoreductase (EC 1.1.1.100), encoded by B387_RS0101960.
- 12-methyl-trans-tridec-2-enoyl-ACP + H+ + NADH → 12-methyl-tridecanoyl-ACP + NAD+ in the cytosol. 12-methyl-trans-tridec-2-enoyl-ACPNAD+ oxidoreductase (A-specific) (EC 1.3.1.9), encoded by B387_RS0118470.
- 12-methyl-tridecanoyl-ACP + H+ + Malonyl-[acyl-carrier protein] → 14-methyl-3-oxo-pentadecanoyl-ACP + acyl carrier protein + CO2 in the cytosol. 12-methyl-tridecanoyl-ACPmalonyl-[acyl-carrier-protein] C-acyltransferase (decarboxylating) (EC 2.3.1.41), encoded by B387_RS0101950 and B387_RS0101970.
- 14-methyl-3-oxo-pentadecanoyl-ACP + H+ + NADPH ⇌ 14-methyl-3-hydroxy-pentadecanoyl-ACP + NADP+ in the cytosol. 14-methyl-3-oxo-pentadecanoyl-ACPNADP+ oxidoreductase (EC 1.1.1.100), encoded by B387_RS0101960.
- 14-methyl-trans-pentadec-2-enoyl-ACP + H+ + NADH → 14-methyl-pentadecanoyl-ACP + NAD+ in the cytosol. 14-methyl-trans-pentadec-2-enoyl-ACPNAD+ oxidoreductase (A-specific) (EC 1.3.1.9), encoded by B387_RS0118470.
- 4-methyl-trans-pent-2-enoyl-ACP + H+ + NADH → 4-methyl-pentanoyl-ACP + NAD+ in the cytosol. 4-methyl-trans-pent-2-enoyl-ACPNAD+ oxidoreductase (A-specific) (EC 1.3.1.9), encoded by B387_RS0118470.
- 4-methyl-pentanoyl-ACP + H+ + Malonyl-[acyl-carrier protein] → 6-methyl-3-oxo-heptanoyl-ACP + acyl carrier protein + CO2 in the cytosol. 4-methyl-pentanoyl-ACPmalonyl-[acyl-carrier-protein] C-acyltransferase (decarboxylating) (EC 2.3.1.41), encoded by B387_RS0101970 and B387_RS0101950.
- 6-methyl-3-oxo-heptanoyl-ACP + H+ + NADPH ⇌ 6-methyl-3-hydroxy-heptanoyl-ACP + NADP+ in the cytosol. 6-methyl-3-oxo-heptanoyl-ACPNADP+ oxidoreductase (EC 1.1.1.100), encoded by B387_RS0101960.
- 6-methyl-trans-hept-2-enoyl-ACP + H+ + NADH → 6-methyl-heptanoyl-ACP + NAD+ in the cytosol. 6-methyl-trans-hept-2-enoyl-ACPNAD+ oxidoreductase (A-specific) (EC 1.3.1.9), encoded by B387_RS0118470.
- 6-methyl-heptanoyl-ACP + H+ + Malonyl-[acyl-carrier protein] → 8-methyl-3-oxo-nonanoyl-ACP + acyl carrier protein + CO2 in the cytosol. 6-methyl-heptanoyl-ACPmalonyl-[acyl-carrier-protein] C-acyltransferase (decarboxylating) (EC 2.3.1.41), encoded by B387_RS0101970 and B387_RS0101950.
- 8-methyl-3-oxo-nonanoyl-ACP + H+ + NADPH ⇌ 8-methyl-3-hydroxy-nonanoyl-ACP + NADP+ in the cytosol. 8-methyl-3-oxo-nonanoyl-ACPNADP+ oxidoreductase (EC 1.1.1.100), encoded by B387_RS0101960.
- 8-methyl-trans-non-2-enoyl-ACP + H+ + NADH → 8-methyl-nonanoyl-ACP + NAD+ in the cytosol. 8-methyl-trans-non-2-enoyl-ACPNAD+ oxidoreductase (A-specific) (EC 1.3.1.9), encoded by B387_RS0118470.
- 8-methyl-nonanoyl-ACP + H+ + Malonyl-[acyl-carrier protein] → 10-methyl-3-oxo-undecanoyl-ACP + acyl carrier protein + CO2 in the cytosol. 8-methyl-nonanoyl-ACPmalonyl-[acyl-carrier-protein] C-acyltransferase (decarboxylating) (EC 2.3.1.41), encoded by B387_RS0101950 and B387_RS0101970.
- 10-methyl-3-oxo-undecanoyl-ACP + H+ + NADPH ⇌ 10-methyl-3-hydroxy-undecanoyl-ACP + NADP+ in the cytosol. 10-methyl-3-oxo-undecanoyl-ACPNADP+ oxidoreductase (EC 1.1.1.100), encoded by B387_RS0101960.
- 2-Methylprop-2-enoyl-CoA + H2O → (S)-3-Hydroxyisobutyryl-CoA in the cytosol. 3-hydroxyacyl-CoA dehydratase (3-hydroxyisobutyryl-CoA) (EC 4.2.1.17), encoded by B387_RS0106575 or B387_RS0119735.
- 2-methylcrotonoyl-CoA(4-) + H2O ⇌ (2S,3S)-3-hydroxy-2-methylbutanoyl-CoA(4-) in the cytosol. 2-Methylprop-2-enoyl-CoA (2-Methylbut-2-enoyl-CoA) (EC 4.2.1.17), encoded by B387_RS0119735 or B387_RS0106575.
- (2S,3S)-3-hydroxy-2-methylbutanoyl-CoA(4-) + NAD+ ⇌ 2-methylacetoacetyl-CoA(4-) + H+ + NADH in the cytosol. 3-hydroxyacyl-CoA dehydrogenase (2-Methylacetoacetyl-CoA) (EC 1.1.1.35), encoded by (unknown gene and (B387_RS0106575 or B387_RS0119735)) or (B387_RS0119735 or B387_RS0106575).
- ATP + CoA + tetradecanoate (n-C14:0) → AMP + Diphosphate + Tetradecanoyl-CoA (n-C14:0CoA) in the cytosol. Fatty-Acid- Coenzyme A Ligase (Tetradecanoate) (EC 6.2.1.3), encoded by WP_000758418.1 or B387_RS0119510.
- ATP + CoA + Hexadecanoate (n-C16:0) → AMP + Palmitoyl-CoA (n-C16:0CoA) + Diphosphate in the cytosol. C160 Fatty Acid Activation (EC 6.2.1.3), encoded by WP_000758418.1 or B387_RS0119510.
- ATP + CoA + Hexadecenoate (n-C16:1) ⇌ AMP + Hexadecenoyl-CoA (n-C16:1CoA) + Diphosphate in the cytosol. Fatty-Acid- Coenzyme A Ligase (Hexadecenoate), encoded by WP_000758418.1 or B387_RS0119510.
- ATP + CoA + octadecanoate (n-C18:0) → AMP + Diphosphate + Stearoyl-CoA (n-C18:0CoA) in the cytosol. C180 Fatty Acid Activation (EC 6.2.1.3), encoded by B387_RS0119510 or WP_000758418.1.
- ATP + CoA + octadecenoate (n-C18:1) → AMP + Octadecenoyl-CoA (n-C18:1CoA) + Diphosphate in the cytosol. C181 Fatty Acid Activation (EC 6.2.1.3), encoded by B387_RS0119510 or WP_000758418.1.
- ATP + CoA + Fatty acid (Anteiso-C15:0) ⇌ fa4coa,Anteiso-C15:0 CoA Anteisopentadecanoyl-CoA + AMP + Diphosphate in the cytosol. fatty-acid--CoA ligase (ANTEISO15) (EC 6.2.1.3), encoded by WP_000758418.1 or B387_RS0119510.
- ATP + CoA + Fatty acid (Anteiso-C17:0) ⇌ fa12coa,Anteiso-C17:0 CoA Anteisoheptadecanoyl-CoA + AMP + Diphosphate in the cytosol. fatty-acid--CoA ligase (ANTEISO17) (EC 6.2.1.3), encoded by WP_000758418.1 or B387_RS0119510.
- ATP + CoA + Fatty acid (Iso-C14:0) ⇌ AMP + fa1coa,Iso-C14:0 CoA Isotetradecanoyl-CoA + Diphosphate in the cytosol. fatty-acid--CoA ligase (ISO14) (EC 6.2.1.3), encoded by WP_000758418.1 or B387_RS0119510.
- ATP + CoA + Fatty acid (Iso-C15:0) ⇌ AMP + fa3coa,Iso-C15:0 CoA Isopentadecanoyl-CoA + Diphosphate in the cytosol. fatty-acid--CoA ligase (ISO15) (EC 6.2.1.3), encoded by B387_RS0119510 or WP_000758418.1.
- ATP + CoA + Fatty acid (iso-C16:0) ⇌ AMP + fa6coa,Iso-C16:0 CoA Isohexadecanoyl-CoA + Diphosphate in the cytosol. fatty-acid--CoA ligase (ISO16) (EC 6.2.1.3), encoded by WP_000758418.1 or B387_RS0119510.
- ATP + CoA + Fatty acid (Iso-C17:0) ⇌ AMP + fa11coa, Iso-C17:0 CoA Isoheptadecanoyl-CoA + Diphosphate in the cytosol. fatty-acid--CoA ligase (ISO17) (EC 6.2.1.3), encoded by WP_000758418.1 or B387_RS0119510.
- Acetoacetyl-CoA + H+ + NADH ⇌ (S)-3-hydroxybutanoyl-CoA(4-) + NAD+ in the cytosol. 3-hydroxyacyl-CoA dehydrogenase (acetoacetyl-CoA) (EC 1.1.1.35), encoded by ((B387_RS0106575 or B387_RS0119735) and unknown gene) or (B387_RS0119735 or B387_RS0106575).
- (S)-3-hydroxybutanoyl-CoA(4-) ⇌ crotonoyl-CoA(4-) + H2O in the cytosol. 3-hydroxyacyl-CoA dehydratase (3-hydroxybutanoyl-CoA) (EC 4.2.1.17), encoded by B387_RS0106575 or B387_RS0119735.
- 3-Oxohexanoyl-CoA + H+ + NADH ⇌ (S)-3-Hydroxyhexanoyl-CoA + NAD+ in the cytosol. 3-hydroxyacyl-CoA dehydrogenase (3-oxohexanoyl-CoA) (EC 1.1.1.35), encoded by ((B387_RS0119735 or B387_RS0106575) and unknown gene) or (B387_RS0106575 or B387_RS0119735).
- 3-Oxooctanoyl-CoA + H+ + NADH ⇌ (S)-3-Hydroxyoctanoyl-CoA + NAD+ in the cytosol. 3-hydroxyacyl-CoA dehydrogenase (3-oxooctanoyl-CoA) (EC 1.1.1.35), encoded by ((B387_RS0106575 or B387_RS0119735) and unknown gene) or (B387_RS0106575 or B387_RS0119735).
- (S)-3-Hydroxyoctanoyl-CoA ⇌ H2O + trans-Oct-2-enoyl-CoA in the cytosol. 3-hydroxyacyl-CoA dehydratase (3-hydroxyoctanoyl-CoA) (EC 4.2.1.17), encoded by B387_RS0106575 or B387_RS0119735.
- 3-Oxodecanoyl-CoA + H+ + NADH ⇌ (S)-3-Hydroxydecanoyl-CoA + NAD+ in the cytosol. 3-hydroxyacyl-CoA dehydrogenase (3-oxodecanoyl-CoA) (EC 1.1.1.35), encoded by ((B387_RS0119735 or B387_RS0106575) and unknown gene) or (B387_RS0119735 or B387_RS0106575).
- (S)-3-Hydroxydecanoyl-CoA ⇌ trans-Dec-2-enoyl-CoA + H2O in the cytosol. 3-hydroxyacyl-CoA dehydratase (3-hydroxydecanoyl-CoA) (EC 4.2.1.17), encoded by B387_RS0106575 or B387_RS0119735.
- 3-Oxododecanoyl-CoA + H+ + NADH ⇌ (S)-3-Hydroxydodecanoyl-CoA + NAD+ in the cytosol. 3-hydroxyacyl-CoA dehydrogenase (3-oxododecanoyl-CoA) (EC 1.1.1.35), encoded by ((B387_RS0119735 or B387_RS0106575) and unknown gene) or (B387_RS0119735 or B387_RS0106575).
- (S)-3-Hydroxydodecanoyl-CoA ⇌ trans-Dodec-2-enoyl-CoA + H2O in the cytosol. 3-hydroxyacyl-CoA dehydratase (3-hydroxydodecanoyl-CoA) (EC 4.2.1.17), encoded by B387_RS0106575 or B387_RS0119735.
- 3-Oxotetradecanoyl-CoA + H+ + NADH ⇌ (S)-3-Hydroxytetradecanoyl-CoA + NAD+ in the cytosol. 3-hydroxyacyl-CoA dehydrogenase (3-oxotetradecanoyl-CoA) (EC 1.1.1.35), encoded by (unknown gene and (B387_RS0119735 or B387_RS0106575)) or (B387_RS0106575 or B387_RS0119735).
- (S)-3-Hydroxytetradecanoyl-CoA ⇌ H2O + trans-Tetradec-2-enoyl-CoA in the cytosol. 3-hydroxyacyl-CoA dehydratase (3-hydroxytetradecanoyl-CoA) (EC 4.2.1.17), encoded by B387_RS0119735 or B387_RS0106575.
- 3-oxopalmitoyl-CoA(4-) + H+ + NADH ⇌ (S)-3-Hydroxyhexadecanoyl-CoA + NAD+ in the cytosol. 3-hydroxyacyl-CoA dehydrogenase (3-oxohexadecanoyl-CoA) (EC 1.1.1.35), encoded by ((B387_RS0106575 or B387_RS0119735) and unknown gene) or (B387_RS0119735 or B387_RS0106575).
- (S)-3-Hydroxyhexadecanoyl-CoA ⇌ H2O + trans-Hexadec-2-enoyl-CoA in the cytosol. 3-hydroxyacyl-CoA dehydratase (3-hydroxyhexadecanoyl-CoA) (EC 4.2.1.17), encoded by B387_RS0106575 or B387_RS0119735.
- (3S)-3-Hydroxyadipyl-CoA + NAD+ → H+ + NADH + 3-Oxoadipyl-CoA in the cytosol. 3-hydroxyadipyl-CoA dehydrogenase (NADH) (EC 1.1.1.35), encoded by ((B387_RS0119735 or B387_RS0106575) and unknown gene) or (B387_RS0119735 or B387_RS0106575).
- Acetyl-ACP + H+ + Malonyl-[acyl-carrier protein] → acyl carrier protein + Acetoacetyl-ACP + CO2 in the cytosol. beta-ketoacyl-ACP synthase (EC 2.3.1.41), encoded by (B387_RS0101950 and B387_RS0101970) or B387_RS0106525.
- Acetoacetyl-ACP + H+ + NADPH ⇌ (3R)-3-Hydroxyacyl-[acyl-carrier protein] + NADP+ in the cytosol. 3-oxoacyl-[acyl-carrier-protein] reductase (n-C4:0) (EC 1.1.1.100), encoded by B387_RS0101960.
- (3R)-3-Hydroxyacyl-[acyl-carrier protein] → But-2-enoyl-[acyl-carrier protein] + H2O in the cytosol. 3-hydroxyacyl-[acyl-carrier-protein] dehydratase (n-C4:0) (EC 4.2.1.59), no gene assigned.
- But-2-enoyl-[acyl-carrier protein] + H+ + NADH → Butyryl-ACP (n-C4:0ACP) + NAD+ in the cytosol. enoyl-[acyl-carrier-protein] reductase (NADH) (n-C4:0) (EC 1.3.1.9), encoded by B387_RS0118470.
- Butyryl-ACP (n-C4:0ACP) + H+ + Malonyl-[acyl-carrier protein] → 3-Oxohexanoyl-[acyl-carrier protein] + acyl carrier protein + CO2 in the cytosol. 3-oxoacyl-[acyl-carrier-protein] synthase (n-C6:0) (EC 2.3.1.41), encoded by (B387_RS0101970 and B387_RS0101950) or B387_RS0106525.
- 3-Oxohexanoyl-[acyl-carrier protein] + H+ + NADPH ⇌ (R)-3-Hydroxyhexanoyl-[acyl-carrier protein] + NADP+ in the cytosol. 3-oxoacyl-[acyl-carrier-protein] reductase (n-C6:0) (EC 1.1.1.100), encoded by B387_RS0101960.
- (R)-3-Hydroxyhexanoyl-[acyl-carrier protein] → H2O + trans-Hex-2-enoyl-[acyl-carrier protein] in the cytosol. 3-hydroxyacyl-[acyl-carrier-protein] dehydratase (n-C6:0) (EC 4.2.1.59), no gene assigned.
- H+ + NADH + trans-Hex-2-enoyl-[acyl-carrier protein] → Hexanoyl-ACP (n-C6:0ACP) + NAD+ in the cytosol. enoyl-[acyl-carrier-protein] reductase (NADH) (n-C6:0) (EC 1.3.1.9), encoded by B387_RS0118470.
- H+ + Hexanoyl-ACP (n-C6:0ACP) + Malonyl-[acyl-carrier protein] → 3-Oxooctanoyl-[acyl-carrier protein] + acyl carrier protein + CO2 in the cytosol. 3-oxoacyl-[acyl-carrier-protein] synthase (n-C8:0) (EC 2.3.1.41), encoded by (B387_RS0101950 and B387_RS0101970) or B387_RS0106525.
- 3-Oxooctanoyl-[acyl-carrier protein] + H+ + NADPH ⇌ (R)-3-Hydroxyoctanoyl-[acyl-carrier protein] + NADP+ in the cytosol. 3-oxoacyl-[acyl-carrier-protein] reductase (n-C8:0) (EC 1.1.1.100), encoded by B387_RS0101960.
- (R)-3-Hydroxyoctanoyl-[acyl-carrier protein] → H2O + trans-Oct-2-enoyl-[acyl-carrier protein] in the cytosol. 3-hydroxyacyl-[acyl-carrier-protein] dehydratase (n-C8:0) (EC 4.2.1.59), no gene assigned.
- H+ + NADH + trans-Oct-2-enoyl-[acyl-carrier protein] → NAD+ + Octanoyl-ACP (n-C8:0ACP) in the cytosol. enoyl-[acyl-carrier-protein] reductase (NADH) (n-C8:0) (EC 1.3.1.9), encoded by B387_RS0118470.
- H+ + Malonyl-[acyl-carrier protein] + Octanoyl-ACP (n-C8:0ACP) → 3-Oxodecanoyl-[acyl-carrier protein] + acyl carrier protein + CO2 in the cytosol. 3-oxoacyl-[acyl-carrier-protein] synthase (n-C10:0) (EC 2.3.1.41), encoded by (B387_RS0101970 and B387_RS0101950) or B387_RS0106525.
- 3-Oxodecanoyl-[acyl-carrier protein] + H+ + NADPH ⇌ (R)-3-Hydroxydecanoyl-[acyl-carrier protein] + NADP+ in the cytosol. 3-oxoacyl-[acyl-carrier-protein] reductase (n-C10:0) (EC 1.1.1.100), encoded by B387_RS0101960.
- (R)-3-Hydroxydecanoyl-[acyl-carrier protein] → H2O + trans-Dec-2-enoyl-[acyl-carrier protein] in the cytosol. 3-hydroxyacyl-[acyl-carrier-protein] dehydratase (n-C10:0) (EC 4.2.1.59), no gene assigned.
- H+ + NADH + trans-Dec-2-enoyl-[acyl-carrier protein] → Decanoyl-ACP (n-C10:0ACP) + NAD+ in the cytosol. enoyl-[acyl-carrier-protein] reductase (NADH) (n-C10:0) (EC 1.3.1.9), encoded by B387_RS0118470.
- Decanoyl-ACP (n-C10:0ACP) + H+ + Malonyl-[acyl-carrier protein] → 3-Oxododecanoyl-[acyl-carrier protein] + acyl carrier protein + CO2 in the cytosol. 3-oxoacyl-[acyl-carrier-protein] synthase (n-C12:0) (EC 2.3.1.41), encoded by (B387_RS0101950 and B387_RS0101970) or B387_RS0106525.
- 3-Oxododecanoyl-[acyl-carrier protein] + H+ + NADPH ⇌ (R)-3-Hydroxydodecanoyl-[acyl-carrier protein] + NADP+ in the cytosol. 3-oxoacyl-[acyl-carrier-protein] reductase (n-C12:0) (EC 1.1.1.100), encoded by B387_RS0101960.
- (R)-3-Hydroxydodecanoyl-[acyl-carrier protein] → H2O + trans-Dodec-2-enoyl-[acyl-carrier protein] in the cytosol. 3-hydroxyacyl-[acyl-carrier-protein] dehydratase (n-C12:0) (EC 4.2.1.59), no gene assigned.
- H+ + NADH + trans-Dodec-2-enoyl-[acyl-carrier protein] → Dodecanoyl-ACP (n-C12:0ACP) + NAD+ in the cytosol. enoyl-[acyl-carrier-protein] reductase (NADH) (n-C12:0) (EC 1.3.1.9), encoded by B387_RS0118470.
- Dodecanoyl-ACP (n-C12:0ACP) + H+ + Malonyl-[acyl-carrier protein] → 3-Oxotetradecanoyl-[acyl-carrier protein] + acyl carrier protein + CO2 in the cytosol. 3-oxoacyl-[acyl-carrier-protein] synthase (n-C14:0) (EC 2.3.1.41), encoded by (B387_RS0101970 and B387_RS0101950) or B387_RS0106525.
- 3-Oxotetradecanoyl-[acyl-carrier protein] + H+ + NADPH ⇌ (R)-3-Hydroxytetradecanoyl-[acyl-carrier protein] + NADP+ in the cytosol. 3-oxoacyl-[acyl-carrier-protein] reductase (n-C14:0) (EC 1.1.1.100), encoded by B387_RS0101960.
- (R)-3-Hydroxytetradecanoyl-[acyl-carrier protein] → H2O + trans-Tetradec-2-enoyl-[acyl-carrier protein] in the cytosol. 3-hydroxyacyl-[acyl-carrier-protein] dehydratase (n-C14:0) (EC 4.2.1.59), no gene assigned.
- H+ + NADH + trans-Tetradec-2-enoyl-[acyl-carrier protein] → Myristoyl-ACP (n-C14:0ACP) + NAD+ in the cytosol. enoyl-[acyl-carrier-protein] reductase (NADH) (n-C14:0) (EC 1.3.1.9), encoded by B387_RS0118470.
- H+ + Malonyl-[acyl-carrier protein] + Myristoyl-ACP (n-C14:0ACP) → 3-Oxohexadecanoyl-[acyl-carrier protein] + acyl carrier protein + CO2 in the cytosol. 3-oxoacyl-[acyl-carrier-protein] synthase (n-C16:0) (EC 2.3.1.41), encoded by (B387_RS0101970 and B387_RS0101950) or B387_RS0106525.
- 3-Oxohexadecanoyl-[acyl-carrier protein] + H+ + NADPH ⇌ R-3-hydroxypalmitoyl-[acyl-carrier protein] + NADP+ in the cytosol. 3-oxoacyl-[acyl-carrier-protein] reductase (n-C16:0) (EC 1.1.1.100), encoded by B387_RS0101960.
- R-3-hydroxypalmitoyl-[acyl-carrier protein] → H2O + trans-Hexadec-2-enoyl-[acyl-carrier protein] in the cytosol. 3-hydroxyacyl-[acyl-carrier-protein] dehydratase (n-C16:0) (EC 4.2.1.59), no gene assigned.
- H+ + NADH + trans-Hexadec-2-enoyl-[acyl-carrier protein] → NAD+ + Palmitoyl-ACP (n-C16:0ACP) in the cytosol. enoyl-[acyl-carrier-protein] reductase (NADH) (n-C16:0) (EC 1.3.1.9), encoded by B387_RS0118470.
- H+ + Malonyl-[acyl-carrier protein] + Palmitoyl-ACP (n-C16:0ACP) → 3-Oxooctadecanoyl-[acyl-carrier protein] + acyl carrier protein + CO2 in the cytosol. 3-oxoacyl-[acyl-carrier-protein] synthase (n-C18:0) (EC 2.3.1.41), encoded by B387_RS0101950 and B387_RS0101970.
- 3-Oxooctadecanoyl-[acyl-carrier protein] + H+ + NADPH ⇌ (R)-3-Hydroxyoctadecanoyl-[acyl-carrier protein] + NADP+ in the cytosol. 3-oxoacyl-[acyl-carrier-protein] reductase (n-C18:0) (EC 1.1.1.100), encoded by B387_RS0101960.
- (R)-3-Hydroxyoctadecanoyl-[acyl-carrier protein] → H2O + trans-octadec-2-enoyl-[acyl-carrier protein] in the cytosol. 3-hydroxyacyl-[acyl-carrier-protein] dehydratase (n-C18:0) (EC 4.2.1.59), no gene assigned.
- H+ + NADH + trans-octadec-2-enoyl-[acyl-carrier protein] → NAD+ + Octadecanoyl-ACP (n-C18:0ACP) in the cytosol. enoyl-[acyl-carrier-protein] reductase (NADH) (n-C18:0) (EC 1.3.1.9), encoded by B387_RS0118470.
- docosanoylcoa + H2O ⇌ CoA + Behenic acid + H+ in the cytosol. Palmitoyl Coenzyme A Hydrolase, encoded by B387_RS0112265 or WP_000425487.1.
- H2O + tetracosanoyl-CoA (n-C24:0CoA) ⇌ CoA + H+ + lignocerate in the cytosol. Palmitoyl Coenzyme A Hydrolase (EC 3.1.2.2), encoded by B387_RS0112265 or WP_000425487.1.
- H2O + nervonyl coenzyme A ⇌ CoA + H+ + nervonate in the cytosol. RE3237, encoded by WP_000425487.1 or B387_RS0112265.
- 11-cis-eicosenoyl-CoA + H2O ⇌ Eicosenoic acid + CoA + H+ in the cytosol. RE3238, encoded by WP_000425487.1 or B387_RS0112265.
- cis-13-docosenoyl-CoA + H2O ⇌ CoA + docosenoic acid (C22:1) + H+ in the cytosol. RE3239, encoded by WP_000425487.1 or B387_RS0112265.